One subsystem of Lactobacillus plantarum strain RI-048 (Tjmoutinho/Lactobacillus), a genome-scale metabolic model of Lactiplantibacillus plantarum: 7 reactions and 8 genes.
The model file names no subsystems; reactions are grouped by the subsystem or pathway that their identifiers have in BiGG, VMH, KEGG or MetaCyc, so a group may be only a fragment of its pathway.

- NAD + Sorbitol 6-phosphate <=> NADH + H+ + D-fructose-6-phosphate in the cytosol. D-sorbitol-6-phosphate:NAD 2-oxidoreductase (EC 1.1.1.140), encoded by 1590_._358_._peg_._2212 or 1590_._358_._peg_._2212.
- ATP + L-Fucose <=> ADP + H+ + L-Fucose 1-phosphate in the cytosol. ATP:6-deoxy-L-galactose 1-phosphotransferase (EC 2.7.1.52), encoded by 1590_._358_._peg_._843.
- ATP + D-Fructose <=> ADP + H+ + D-fructose-1-phosphate in the cytosol. ATP:D-fructose 1-phosphotransferase (EC 2.7.1.3), encoded by 1590_._358_._peg_._307.
- ATP + D-fructose-1-phosphate <=> ADP + H+ + D-fructose-1,6-bisphosphate in the cytosol. ATP:D-fructose-1-phosphate 6-phosphotransferase (EC 2.7.1.56), encoded by 1590_._358_._peg_._843 or 1590_._358_._peg_._1020.
- D-fructose-1-phosphate <=> Glycerone-phosphate + D-Glyceraldehyde in the cytosol. D-Fructose 1-phosphate D-glyceraldehyde-3-phosphate-lyase (EC 4.1.2.13), encoded by 1590_._358_._peg_._1598.
- L-Rhamnulose 1-phosphate <=> Glycerone-phosphate + L-Lactaldehyde in the cytosol. L-Rhamnulose-1-phosphate lactaldehyde-lyase (EC 4.1.2.19), encoded by 1590_._358_._peg_._3203.
- ATP + D-Glyceraldehyde <=> ADP + H+ + Glyceraldehyde3-phosphate in the cytosol. ATP:D-glyceraldehyde 3-phosphotransferase (EC 2.7.1.28), encoded by 1590_._358_._peg_._2764 or 1590_._358_._peg_._3066.

Subsystem: Fructose and mannose metabolism